One subsystem of blankName (saracardoso/Metabolic_Models), a genome-scale metabolic model of Homo sapiens: 572 reactions and 55 genes (part 1 of 4).

1. uptake of 1-OH-midazolam-glucuronide into hepatocytes
   1'-OH-midazolam-glucuronide [extracellular] ⇌ 1'-OH-midazolam-glucuronide [cytosol]
   Evidence: PMID 17498391

2. 1HMDGLUCitr
   1'-OH-midazolam-glucuronide [endoplasmic reticulum] ⇌ 1'-OH-midazolam-glucuronide [cytosol]

3. beta oxidation of 3-S-hydroxy-pravastatin-CoA to tatranor-CoA derivative in hepatocytes, mitochondria, EC 1.3.99.-, 4.2.1.17, 1.1.1.211, 2.3.1.16
   2 CoA + 2 FAD + 2 H2O + 2 NAD+ + 3'-S-hydroxy-pravastatin-CoA → 2 acetyl-CoA + 2 FADH2 + 2 H+ + 2 NADH + O2 + 3'-S-hydroxy-pravastatin-tetranor-CoA  (mitochondria)
   Genes: ACADVL or HADHA or HADHB
   Evidence: PMID 1680649

4. 3HPVSTETCOAitm
   3'-S-hydroxy-pravastatin-tetranor-CoA [mitochondria] ⇌ 3'-S-hydroxy-pravastatin-tetranor-CoA [cytosol]

5. 3HPVSTETCOAitx
   3'-S-hydroxy-pravastatin-tetranor-CoA [peroxisome] ⇌ 3'-S-hydroxy-pravastatin-tetranor-CoA [cytosol]

6. 3HPVSTEThc
   H2O + 3'-S-hydroxy-pravastatin-tetranor-CoA → CoA + H+ + 3'-S-hydroxy-pravastatin-tetranor  (cytosol)

7. efflux of 3-S-hydroxy-pravastatin-tetranor into bile
   ATP [cytosol] + H2O [cytosol] + 3'-S-hydroxy-pravastatin-tetranor [cytosol] → ADP [cytosol] + H+ [cytosol] + Pi [cytosol] + 3'-S-hydroxy-pravastatin-tetranor [extracellular]
   Genes: ABCC2 or ABCB11 or ABCG2
   Evidence: PMID 16714062, 17177112

8. exit of 3-S-hydroxy-pravastatin-tetranor into hepatic vein
   3'-S-hydroxy-pravastatin-tetranor [cytosol] ⇌ 3'-S-hydroxy-pravastatin-tetranor [extracellular]
   Evidence: PMID 1680649, 11192473, 9804052, 16714062, 18563955

9. formation of 3-methoxy-acetaminophen in hepatocytes
   SAM + 3-hydroxy-acetaminophen → H+ + SAH + 3-methoxy-acetaminophen  (cytosol)
   Evidence: PMID 6705983, 3936286, 12418493

10. sulphation of 3-methoxy-acetaminophen in hepatocytes
   PAPS + SAH + 3-methoxy-acetaminophen → PAP + SAM + sulphate-conjugate-3-methoxy-acetaminophen  (cytosol)
   Evidence: PMID 1026559, 11215692

11. PAPitr
   PAP [endoplasmic reticulum] ⇌ PAP [cytosol]

12. efflux of sulphate-conjugate-3-methoxy-acetaminophen into hepatic vein
   ATP [cytosol] + H2O [cytosol] + sulphate-conjugate-3-methoxy-acetaminophen [cytosol] → ADP [cytosol] + H+ [cytosol] + Pi [cytosol] + sulphate-conjugate-3-methoxy-acetaminophen [extracellular]
   Evidence: PMID 1026559, 11215692

13. 3MEACMPitr
   3-methoxy-acetaminophen [cytosol] ⇌ 3-methoxy-acetaminophen [endoplasmic reticulum]

14. glucuronidation of 3-methoxy-acetaminophen in hepatocytes, EC 2.4.1.17
   SAH + UDP-glucuronate + 3-methoxy-acetaminophen → SAM + UDP + glucuronide-conjugate of 3-methoxy-acetaminophen  (endoplasmic reticulum)
   Genes: UGT1A6 or UGT1A9 or UGT1A1
   Evidence: PMID 1026559, 11215692

15. GLC3MEACPitr
   glucuronide-conjugate of 3-methoxy-acetaminophen [cytosol] ⇌ glucuronide-conjugate of 3-methoxy-acetaminophen [endoplasmic reticulum]

16. efflux of 3-OH-acetaminophen into hepatic vein
   ATP [cytosol] + H2O [cytosol] + 3-hydroxy-acetaminophen [cytosol] → ADP [cytosol] + H+ [cytosol] + Pi [cytosol] + 3-hydroxy-acetaminophen [extracellular]
   Evidence: PMID 1026559, 11215692

17. oxidation of 3-alpha-iso-pravastatin to 5,6-epoxy-3-alpha-iso-pravastatin in hepatocytes, EC 1.14.13.-
   H+ + NADPH + O2 + 3-alpha-iso-pravastatin → H2O + NADP+ + 5,6-epoxy-3-alpha-iso-pravastatin  (endoplasmic reticulum)
   Genes: CYP3A4
   Evidence: PMID 9929499, 1680649, 9804052, 11192474

18. 56EPPVSitr
   5,6-epoxy-3-alpha-iso-pravastatin [endoplasmic reticulum] ⇌ 5,6-epoxy-3-alpha-iso-pravastatin [cytosol]

19. efflux of 5,6-epoxy-3-alpha-iso-pravastatin into bile
   ATP [cytosol] + H2O [cytosol] + 5,6-epoxy-3-alpha-iso-pravastatin [cytosol] → ADP [cytosol] + H+ [cytosol] + Pi [cytosol] + 5,6-epoxy-3-alpha-iso-pravastatin [extracellular]
   Genes: ABCC2 or ABCB11 or ABCG2
   Evidence: PMID 16714062, 17177112

20. exit of 5,6-epoxy-3-alpha-iso-pravastatin into hepatic vein
   5,6-epoxy-3-alpha-iso-pravastatin [cytosol] ⇌ 5,6-epoxy-3-alpha-iso-pravastatin [extracellular]
   Evidence: PMID 1680649, 11192473, 9804052, 16714062, 18563955

21. exit of 5-hydroxy-fluvastatin-glucuronide into hepatic vein for excretion in urine
   5-hydroxy-fluvastatin-glucuronide [cytosol] ⇌ 5-hydroxy-fluvastatin-glucuronide [extracellular]
   Evidence: PMID 8104114, 11368292

22. conversion of 6-beta-carboxy simvastatin lactone to acid form, EC 3.1.1.2
   H2O + 6'-beta-carboxy-simvastatin-lactone form → H+ + 6'-beta-carboxy-simvastatin-acid form  (cytosol)
   Genes: PON3
   Evidence: PMID 1976071, 9321523

23. efflux of 6-beta-carboxy-simvastatin-acid form into bile
   ATP [cytosol] + H2O [cytosol] + 6'-beta-carboxy-simvastatin-acid form [cytosol] → ADP [cytosol] + H+ [cytosol] + Pi [cytosol] + 6'-beta-carboxy-simvastatin-acid form [extracellular]

24. uptake of 6-beta-hydroxy-lovastatin by hepatocytes
   6'-beta-hydroxy-lovastatin lactone form [extracellular] ⇌ 6'-beta-hydroxy-lovastatin lactone form [cytosol]
   Evidence: PMID 16714062, 19785645

25. conversion of lactone form of 6-beta-hydroxy-lovastatin to acid form, EC 3.1.1.2
   H2O + 6'-beta-hydroxy-lovastatin lactone form → H+ + 6'-beta-hydroxy-lovastatin-acid form  (cytosol)
   Genes: PON3
   Evidence: PMID 7905377

26. acid catalyzed rearrangement of 6-beta-hydroxy-lovastatin-acid form
   6'-beta-hydroxy-lovastatin-acid form → 3'-hydroxy-iso-delta-4',5'-hydroxy acid form of lovastatin  (cytosol)
   Evidence: PMID 7905377

27. release of 3-hydroxy-iso-delta-4,5-hydroxy acid form of lovastatin into bile
   ATP [cytosol] + H2O [cytosol] + 3'-hydroxy-iso-delta-4',5'-hydroxy acid form of lovastatin [cytosol] → ADP [cytosol] + H+ [cytosol] + Pi [cytosol] + 3'-hydroxy-iso-delta-4',5'-hydroxy acid form of lovastatin [extracellular]
   Genes: ABCB1

28. 6HLVSTACIDitr
   6'-beta-hydroxy-lovastatin-acid form [endoplasmic reticulum] ⇌ 6'-beta-hydroxy-lovastatin-acid form [cytosol]

29. 6HLVSTitr
   6'-beta-hydroxy-lovastatin lactone form [endoplasmic reticulum] ⇌ 6'-beta-hydroxy-lovastatin lactone form [cytosol]

30. conversion of 6-beta-hydroxy-methyl simvastatin lactone to acid form, EC 3.1.1.2
   H2O + 6'-beta-hydroxy-methyl-simvastatin-lactone form → H+ + 6'-beta-hydroxy-methyl-simvastatin-acid form  (cytosol)
   Genes: PON3
   Evidence: PMID 1976071, 9321523

31. efflux of 6-beta-hydroxy-methyl-simvastatin-acid into bile
   ATP [cytosol] + H2O [cytosol] + 6'-beta-hydroxy-methyl-simvastatin-acid form [cytosol] → ADP [cytosol] + H+ [cytosol] + Pi [cytosol] + 6'-beta-hydroxy-methyl-simvastatin-acid form [extracellular]

32. uptake of 6-exomethylene-lovastatin by hepatocytes
   6'-exomethylene-lovastatin lactone form [extracellular] ⇌ 6'-exomethylene-lovastatin lactone form [cytosol]
   Evidence: PMID 16714062, 19785645

33. conversion of lactone form of 6-exomethylene-lovastatin to acid form, EC 3.1.1.2
   H2O + 6'-exomethylene-lovastatin lactone form → H+ + 6'-exomethylene-lovastatin-acid form  (cytosol)
   Genes: PON3
   Evidence: PMID 9929499, 15772423, 1929403

34. release of 6-exomethylene-lovastatin-acid form into bile
   ATP [cytosol] + H2O [cytosol] + 6'-exomethylene-lovastatin-acid form [cytosol] → ADP [cytosol] + H+ [cytosol] + Pi [cytosol] + 6'-exomethylene-lovastatin-acid form [extracellular]
   Genes: ABCB1

35. 6MELVACIDitr
   6'-exomethylene-lovastatin-acid form [endoplasmic reticulum] ⇌ 6'-exomethylene-lovastatin-acid form [cytosol]

36. 6MELVSTitr
   6'-exomethylene-lovastatin lactone form [endoplasmic reticulum] ⇌ 6'-exomethylene-lovastatin lactone form [cytosol]

37. exit of 6-hydroxy-fluvastatin-glucuronide into hepatic vein for excretion in urine
   6-hydroxy-fluvastatin-glucuronide [cytosol] ⇌ 6-hydroxy-fluvastatin-glucuronide [extracellular]
   Evidence: PMID 8104114, 11368292

38. efflux of 6-hydroxy-fluvastatin into bile for excretion into faeces
   ATP [cytosol] + H2O [cytosol] + 6-hydroxy-fluvastatin [cytosol] → ADP [cytosol] + H+ [cytosol] + Pi [cytosol] + 6-hydroxy-fluvastatin [extracellular]

39. oxidation of 3-alpha-iso-pravastatin to 7-hydroxy-3-alpha-iso-pravastatin in hepatocytes, EC 1.14.13.-
   H+ + NADPH + O2 + 3-alpha-iso-pravastatin → H2O + NADP+ + 7-hydroxy-3-alpha-iso-pravastatin  (endoplasmic reticulum)
   Genes: CYP3A4
   Evidence: PMID 9929499, 1680649, 9804052, 11192474

40. 7HPVSitr
   7-hydroxy-3-alpha-iso-pravastatin [endoplasmic reticulum] ⇌ 7-hydroxy-3-alpha-iso-pravastatin [cytosol]

41. efflux of 7-hydroxy-3-alpha-iso-pravastatin into bile
   ATP [cytosol] + H2O [cytosol] + 7-hydroxy-3-alpha-iso-pravastatin [cytosol] → ADP [cytosol] + H+ [cytosol] + Pi [cytosol] + 7-hydroxy-3-alpha-iso-pravastatin [extracellular]
   Genes: ABCC2 or ABCB11 or ABCG2
   Evidence: PMID 16714062, 17177112

42. exit of 7-hydroxy-3-alpha-iso-pravastatin into hepatic vein
   7-hydroxy-3-alpha-iso-pravastatin [cytosol] ⇌ 7-hydroxy-3-alpha-iso-pravastatin [extracellular]
   Evidence: PMID 1680649, 11192473, 9804052, 16714062, 18563955

43. uptake of allopurinol by the enterocytes
   H+ [extracellular] + allopurinol [extracellular] → H+ [cytosol] + allopurinol [cytosol]
   Genes: SLC28A3
   Evidence: PMID 17655371

44. oxidation of allopurinol to oxypurinol in hepatocytes, EC 1.17.3.2, 1.2.3.1
   H2O + O2 + allopurinol → H2O2 + oxypurinol  (cytosol)
   Genes: AOX1 or XDH
   Evidence: PMID 17655371

45. conjugation of oxypurinol to oxypurinol-1-riboside
   oxypurinol + udp-ribose → H+ + UDP + oxypurinol-1-riboside  (cytosol)
   Evidence: PMID 17655371

46. release of oxypurinol-1-riboside into hepatic vein
   oxypurinol-1-riboside [cytosol] ⇌ oxypurinol-1-riboside [extracellular]
   Evidence: PMID 17655371

47. conjugation of oxypurinol to oxypurinol-7-riboside
   oxypurinol + udp-ribose → H+ + UDP + oxypurinol-7-riboside  (cytosol)
   Evidence: PMID 17655371

48. release of oxypurinol-7-riboside into hepatic vein
   oxypurinol-7-riboside [cytosol] ⇌ oxypurinol-7-riboside [extracellular]
   Evidence: PMID 17655371

49. uptake of oxypurinol by hepatocytes
   oxypurinol [extracellular] ⇌ oxypurinol [cytosol]
   Genes: SLC22A7
   Evidence: PMID 17655371

50. release of oxypurinol into portal blood
   H+ [cytosol] + oxypurinol [cytosol] ⇌ H+ [extracellular] + oxypurinol [extracellular]
   Evidence: PMID 17655371

51. uptake of allopurinol by the hepatocytes
   allopurinol [extracellular] ⇌ allopurinol [cytosol]
   Genes: SLC22A7
   Evidence: PMID 17655371

52. uptake of allopurinol by the enterocytes
   Na+ [extracellular] + allopurinol [extracellular] → Na+ [cytosol] + allopurinol [cytosol]
   Genes: SLC28A2 or SLC28A1 or SLC28A3
   Evidence: PMID 14625347, 17722647

53. efflux of AM1Ac-cyclosporine into hepatic vein
   AM1Ac (cyclosporine) [cytosol] ⇌ AM1Ac (cyclosporine) [extracellular]
   Evidence: PMID 1788988, 8361996, 8595701, 3276417

54. efflux of AM1c-glucuronide into bile
   ATP [cytosol] + H2O [cytosol] + AM1c-glucuronide (cyclosporine) [cytosol] → ADP [cytosol] + H+ [cytosol] + Pi [cytosol] + AM1c-glucuronide (cyclosporine) [extracellular]
   Evidence: PMID 8361996, 8595701, 3276417, 1788988

55. release of S-carboxy ibuprofen glucuronide into hepatic vein
   S-carboxy ibuprofen glucuronide [cytosol] ⇌ S-carboxy ibuprofen glucuronide [extracellular]
   Evidence: PMID 9515184

56. de-lactonization of cerivastatin-M31 to cerivastatin-M23 in hepatocytes
   H+ + H2O + SAH + cerivastatin-M31 → SAM + cerivastatin-M23  (cytosol)
   Evidence: PMID 9172950, 11950779, 15801541

57. efflux of cerivastatin-M23 into bile
   ATP [cytosol] + H2O [cytosol] + cerivastatin-M23 [cytosol] → ADP [cytosol] + H+ [cytosol] + Pi [cytosol] + cerivastatin-M23 [extracellular]
   Genes: ABCG2

58. exit of cerivastatin-M23 into hepatic vein
   cerivastatin-M23 [cytosol] ⇌ cerivastatin-M23 [extracellular]
   Evidence: PMID 10976657

59. exit of deoxy-fluvastatin-dinor into hepatic vein for excretion in urine
   deoxy-fluvastatin-dinor [cytosol] ⇌ deoxy-fluvastatin-dinor [extracellular]
   Evidence: PMID 8104114, 11368292

60. efflux of N-desisopropyl-fluvastatin into bile for excretion into faeces
   ATP [cytosol] + H2O [cytosol] + N-desisopropyl-fluvastatin [cytosol] → ADP [cytosol] + H+ [cytosol] + Pi [cytosol] + N-desisopropyl-fluvastatin [extracellular]

61. efflux of 31-O-Desmethyl,19-Hydroxy,37, 39-Epoxy-tacrolimus into bile
   ATP [cytosol] + H2O [cytosol] + 31-O-Desmethyl,19-Hydroxy,37, 39-Epoxy-tacrolimus [cytosol] → ADP [cytosol] + H+ [cytosol] + Pi [cytosol] + 31-O-Desmethyl,19-Hydroxy,37, 39-Epoxy-tacrolimus [extracellular]
   Evidence: PMID 10348790, 17965516, 12190331, 7534100

62. exit of 31-O-Desmethyl,19-Hydroxy,37, 39-Epoxy-tacrolimus into hepatic vein
   31-O-Desmethyl,19-Hydroxy,37, 39-Epoxy-tacrolimus [cytosol] → 31-O-Desmethyl,19-Hydroxy,37, 39-Epoxy-tacrolimus [extracellular]
   Evidence: PMID 10348790, 17965516, 12190331, 7534100

63. exit of des-isopropyl-dihydro-fluvastatin-tetranor-glucuronide into hepatic vein for excretion in urine
   des-isopropyl-dihydro-fluvastatin-tetranor-glucuronide [cytosol] ⇌ des-isopropyl-dihydro-fluvastatin-tetranor-glucuronide [extracellular]
   Evidence: PMID 8104114, 11368292

64. exit of des-isopropyl-dihydro-fluvastatin-tetranor into hepatic vein for excretion in urine
   des-isopropyl-dihydro-fluvastatin-tetranor [cytosol] ⇌ des-isopropyl-dihydro-fluvastatin-tetranor [extracellular]
   Evidence: PMID 8104114, 11368292

65. efflux of glucuronide-conjugate of 3-methoxy-acetaminophen into hepatic vein
   ATP [cytosol] + H2O [cytosol] + glucuronide-conjugate of 3-methoxy-acetaminophen [cytosol] → ADP [cytosol] + H+ [cytosol] + Pi [cytosol] + glucuronide-conjugate of 3-methoxy-acetaminophen [extracellular]
   Evidence: PMID 1026559, 11215692

66. efflux of glucuronide-thiomethyl-acetaminophen conjugate into hepatic vein
   ATP [cytosol] + H2O [cytosol] + glucuronide-thiomethyl-acetaminophen conjugate [cytosol] → ADP [cytosol] + H+ [cytosol] + Pi [cytosol] + glucuronide-thiomethyl-acetaminophen conjugate [extracellular]
   Evidence: PMID 1026559, 11215692

67. uptake of ibuprofen-R into hepatocytes
   urate [cytosol] + ibuprofen-R [extracellular] ⇌ urate [extracellular] + ibuprofen-R [cytosol]
   Evidence: PMID 9918568, 21389119, 10462545, 18309312, 12883891

68. uptake of ibuprofen-S into hepatocytes
   urate [cytosol] + ibuprofen-S [extracellular] ⇌ urate [extracellular] + ibuprofen-S [cytosol]
   Evidence: PMID 9918568, 21389119, 10462545, 18309312, 12883891

69. biliary excretion of ibuprofen from hepatocytes
   ATP [cytosol] + H2O [cytosol] + ibuprofen-S [cytosol] → ADP [cytosol] + H+ [cytosol] + Pi [cytosol] + ibuprofen-S [extracellular]
   Evidence: PMID 20032540

70. passive diffusion of ibuprofen_S
   ibuprofen-S [extracellular] ⇌ ibuprofen-S [cytosol]
   Evidence: PMID 20726987

71. IBUP_Sitr
   ibuprofen-S [cytosol] ⇌ ibuprofen-S [endoplasmic reticulum]

72. glucuronidation of ibuprofen in hepatocytes, EC 2.4.1.17
   UDP-glucuronate + ibuprofen-S → UDP + ibuprofen acyl glucuronide  (endoplasmic reticulum)
   Genes: UGT2B7 or UGT1A9 or UGT1A3
   Evidence: PMID 21862693, 11154740, 10836148, 20926620

73. IBUPGLUCitr
   ibuprofen acyl glucuronide [endoplasmic reticulum] ⇌ ibuprofen acyl glucuronide [cytosol]

74. uptake of ibuprofen acyl glucuronide into hepatocytes
   ibuprofen acyl glucuronide [extracellular] ⇌ ibuprofen acyl glucuronide [cytosol]

75. release of iboprofen acyl glucuronides into the portal blood
   ATP [cytosol] + H2O [cytosol] + ibuprofen acyl glucuronide [cytosol] → ADP [cytosol] + H+ [cytosol] + Pi [cytosol] + ibuprofen acyl glucuronide [extracellular]
   Evidence: PMID 19889793

76. oxidation of S-ibuprofen to 1-hydroxy ibuprofen, EC 1.14.13.-
   H+ + NADPH + O2 + ibuprofen-S → H2O + NADP+ + 1-hydroxy S-ibuprofen  (endoplasmic reticulum)
   Genes: CYP2C9
   Evidence: PMID 12296989

77. glucuronidation of 1-hydroxy ibuprofen, EC 2.4.1.17
   UDP-glucuronate + 1-hydroxy S-ibuprofen → UDP + 1-hydroxy S-ibuprofen-glucuronide  (endoplasmic reticulum)
   Genes: UGT2B7 or UGT1A9 or UGT1A3
   Evidence: PMID 9515184

78. 1HIBUPGLUitr
   1-hydroxy S-ibuprofen-glucuronide [endoplasmic reticulum] ⇌ 1-hydroxy S-ibuprofen-glucuronide [cytosol]

79. release of 1-hydroxy S-ibuprofen-glucuronide into hepatic vein
   1-hydroxy S-ibuprofen-glucuronide [cytosol] ⇌ 1-hydroxy S-ibuprofen-glucuronide [extracellular]
   Evidence: PMID 9515184

80. 1HIBUP_Sitr
   1-hydroxy S-ibuprofen [endoplasmic reticulum] ⇌ 1-hydroxy S-ibuprofen [cytosol]

81. release of 1-hydroxy-ibuprofen into hepatic vein
   1-hydroxy S-ibuprofen [cytosol] ⇌ 1-hydroxy S-ibuprofen [extracellular]
   Evidence: PMID 9515184

82. oxidation of S-ibuprofen to 2-hydroxy-ibuprofen in heaptocytes, EC 1.14.13.-, 1.14.14.1
   H+ + NADPH + O2 + ibuprofen-S → H2O + NADP+ + 2-hydroxy-S-ibuprofen  (endoplasmic reticulum)
   Genes: CYP2C9 or CYP2C8 or CYP3A4 or CYP2C19
   Evidence: PMID 9296349, 12296989, 18787056

83. glucuronidation of S-2-hydroxy ibuprofen, EC 2.4.1.17
   UDP-glucuronate + 2-hydroxy-S-ibuprofen → UDP + 2-hydroxy S-ibuprofen-glucuronide  (endoplasmic reticulum)
   Genes: UGT2B7 or UGT1A9 or UGT1A3
   Evidence: PMID 9515184

84. 2HIBUPGLUC_Sitr
   2-hydroxy S-ibuprofen-glucuronide [endoplasmic reticulum] ⇌ 2-hydroxy S-ibuprofen-glucuronide [cytosol]

85. release of 2-hydroxy S-ibuprofen-glucuronide into hepatic vein
   2-hydroxy S-ibuprofen-glucuronide [cytosol] ⇌ 2-hydroxy S-ibuprofen-glucuronide [extracellular]
   Evidence: PMID 9515184

86. 2HIBUP_Sitr
   2-hydroxy-S-ibuprofen [endoplasmic reticulum] ⇌ 2-hydroxy-S-ibuprofen [cytosol]

87. release of S-2-hydroxy-ibuprofen into hepatic vein
   2-hydroxy-S-ibuprofen [cytosol] ⇌ 2-hydroxy-S-ibuprofen [extracellular]
   Evidence: PMID 9515184

88. oxidation of S-ibuprofen to 3-hydroxy-ibuprofen in heaptocytes, EC 1.14.13.-, 1.14.14.1
   H+ + NADPH + O2 + ibuprofen-S → H2O + NADP+ + 3-hydroxy S-ibuprofen  (endoplasmic reticulum)
   Genes: CYP2C9 or CYP2C8 or CYP3A4 or CYP2C19
   Evidence: PMID 9296349, 18787056

89. glucuronidation of S-3-hydroxy ibuprofen, EC 2.4.1.17
   UDP-glucuronate + 3-hydroxy S-ibuprofen → UDP + 3-hydroxy S-ibuprofen-glucuronide  (endoplasmic reticulum)
   Genes: UGT2B7 or UGT1A9 or UGT1A3
   Evidence: PMID 9515184

90. 3HIBUPGLUC_Sitr
   3-hydroxy S-ibuprofen-glucuronide [endoplasmic reticulum] ⇌ 3-hydroxy S-ibuprofen-glucuronide [cytosol]

91. release of 3-hydroxy S-ibuprofen-glucuronide into hepatic vein
   3-hydroxy S-ibuprofen-glucuronide [cytosol] ⇌ 3-hydroxy S-ibuprofen-glucuronide [extracellular]
   Evidence: PMID 9515184

92. 3HIBUP_Sitr
   3-hydroxy S-ibuprofen [endoplasmic reticulum] ⇌ 3-hydroxy S-ibuprofen [cytosol]

93. release of S-3-hydroxy-ibuprofen into hepatic vein
   3-hydroxy S-ibuprofen [cytosol] ⇌ 3-hydroxy S-ibuprofen [extracellular]
   Evidence: PMID 9515184

94. oxidation of S-3-hydroxy ibuprofen to S-carboxy ibuprofen, EC 1.14.13.-
   O2 + 3-hydroxy S-ibuprofen → H+ + H2O + S-carboxy ibuprofen  (cytosol)
   Genes: CYP2C9
   Evidence: PMID 9515184, 12296989, 9296349

95. release of S-carboxy ibuprofen into hepatic vein
   S-carboxy ibuprofen [cytosol] ⇌ S-carboxy ibuprofen [extracellular]
   Evidence: PMID 9515184

96. CARIBUP_Sitr
   S-carboxy ibuprofen [cytosol] ⇌ S-carboxy ibuprofen [endoplasmic reticulum]

97. glucuronidation of S-carboxy ibuprofen, EC 2.4.1.17
   UDP-glucuronate + S-carboxy ibuprofen → UDP + S-carboxy ibuprofen glucuronide  (endoplasmic reticulum)
   Genes: UGT2B7 or UGT1A9 or UGT1A3
   Evidence: PMID 9515184

98. CARIBUPGLU_Sitr
   S-carboxy ibuprofen glucuronide [cytosol] ⇌ S-carboxy ibuprofen glucuronide [endoplasmic reticulum]

99. thioesterification of ibuprofen_R in hepatocytes, EC 6.2.1.3
   ATP + CoA + ibuprofen-R → AMP + PPi + ibuprofen-CoA-R form  (cytosol)
   Genes: ACSL1
   Evidence: PMID 10725307, 1859831, 8381432, 18988084

100. chiral conversion of R to S form of iburpofen in hepatocytes, EC 5.1.99.4
   ibuprofen-CoA-R form ⇌ ibuprofen-CoA-S form  (cytosol)
   Genes: AMACR
   Evidence: PMID 8381432, 19949916

101. hydrolysis of ibuprofen-CoA in hepatocytes, EC 3.1.2.2, 3.1.2.27, 3.1.2.-
   H2O + ibuprofen-CoA-S form → CoA + H+ + ibuprofen-S  (cytosol)
   Genes: ACOT8 or ACOT2 or ACOT11 or ACOT4
   Evidence: PMID 9299485

102. taurine conjugation of S-ibuprofen
   taurine + ibuprofen-CoA-S form → CoA + H+ + taurine conjugate of S-ibuprofen  (cytosol)

103. release of taurine conjugate of S-ibuprofen into hepatic vein
   taurine conjugate of S-ibuprofen [cytosol] ⇌ taurine conjugate of S-ibuprofen [extracellular]
   Evidence: PMID 9515184

104. passive diffusion of ibuprofen_R
   ibuprofen-R [extracellular] ⇌ ibuprofen-R [cytosol]
   Evidence: PMID 20726987

105. IBUP_Ritr
   ibuprofen-R [cytosol] ⇌ ibuprofen-R [endoplasmic reticulum]

106. oxidation of R-ibuprofen to 2-hydroxy-ibuprofen in heaptocytes, EC 1.14.13.-, 1.14.14.1
   H+ + NADPH + O2 + ibuprofen-R → H2O + NADP+ + 2-hydroxy-R-ibuprofen  (endoplasmic reticulum)
   Genes: CYP2C9 or CYP2C8 or CYP3A4 or CYP2C19
   Evidence: PMID 9296349, 18787056

107. 2HIBUP_Ritr
   2-hydroxy-R-ibuprofen [endoplasmic reticulum] ⇌ 2-hydroxy-R-ibuprofen [cytosol]

108. release of R-2-hydroxy-ibuprofen into hepatic vein
   2-hydroxy-R-ibuprofen [cytosol] ⇌ 2-hydroxy-R-ibuprofen [extracellular]
   Evidence: PMID 9515184

109. oxidation of R-ibuprofen to 3-hydroxy-ibuprofen in heaptocytes, EC 1.14.13.-, 1.14.14.1
   H+ + NADPH + O2 + ibuprofen-R → H2O + NADP+ + 3-hydroxy R-ibuprofen  (endoplasmic reticulum)
   Genes: CYP2C9 or CYP2C8 or CYP3A4 or CYP2C19
   Evidence: PMID 9296349, 18787056

110. 3HIBUP_Ritr
   3-hydroxy R-ibuprofen [endoplasmic reticulum] ⇌ 3-hydroxy R-ibuprofen [cytosol]

111. release of R-3-hydroxy-ibuprofen into hepatic vein
   3-hydroxy R-ibuprofen [cytosol] ⇌ 3-hydroxy R-ibuprofen [extracellular]
   Evidence: PMID 9515184

112. oxidation of R-3-hydroxy ibuprofen to R-carboxy ibuprofen, EC 1.14.13.-
   O2 + 3-hydroxy R-ibuprofen → H+ + H2O + R-carboxy ibuprofen  (cytosol)
   Genes: CYP2C9
   Evidence: PMID 9515184, 12296989, 9296349

113. release of R-carboxy ibuprofen into hepatic vein
   R-carboxy ibuprofen [cytosol] ⇌ R-carboxy ibuprofen [extracellular]
   Evidence: PMID 9515184

114. uptake of Losartan-E3174 into hepatocytes via diffusion
   Losartan-E3174/ losartan-M6 [extracellular] ⇌ Losartan-E3174/ losartan-M6 [cytosol]
   Evidence: PMID 16029066

115. uptake of Losartan-E3174 into hepatocytes
   chloride [cytosol] + Losartan-E3174/ losartan-M6 [extracellular] ⇌ chloride [extracellular] + Losartan-E3174/ losartan-M6 [cytosol]
   Evidence: PMID 12024214

116. uptake of Losartan-N2-glucuronide / Losartan-M7 into hepatocytes
   chloride [cytosol] + Losartan-N2-glucuronide / Losartan-M7 [extracellular] ⇌ chloride [extracellular] + Losartan-N2-glucuronide / Losartan-M7 [cytosol]
   Evidence: PMID 12024214

117. uptake of losartan via antiport into enterocytes
   chloride [cytosol] + Losartan [extracellular] ⇌ chloride [extracellular] + Losartan [cytosol]
   Evidence: PMID 12024214

118. efflux of Torasemide-M1 into hepatic vein
   chloride [extracellular] + Torasemide-M1 [cytosol] ⇌ chloride [cytosol] + Torasemide-M1 [extracellular]
   Evidence: PMID 9474471

119. efflux of Torasemide-M3 into hepatic vein
   chloride [extracellular] + Torasemide-M3 [cytosol] ⇌ chloride [cytosol] + Torasemide-M3 [extracellular]
   Evidence: PMID 9474471

120. efflux of Torasemide-M5 into hepatic vein
   chloride [extracellular] + Torasemide-M5 [cytosol] ⇌ chloride [cytosol] + Torasemide-M5 [extracellular]
   Evidence: PMID 9474471

121. efflux of Torasemide into hepatic vein
   chloride [extracellular] + Torasemide [cytosol] ⇌ chloride [cytosol] + Torasemide [extracellular]
   Evidence: PMID 9474471

122. uptake of torasemide into enterocytes via antiport
   HCO3- [cytosol] + Torasemide [extracellular] ⇌ HCO3- [extracellular] + Torasemide [cytosol]

123. uptake of 2-hydroxy-atorvastatin-acid into hepatocytes
   HCO3- [cytosol] + 2-hydroxy-atorvastatin-acid / ortho-hydroxy-atorvastatin acid [extracellular] ⇌ HCO3- [extracellular] + 2-hydroxy-atorvastatin-acid / ortho-hydroxy-atorvastatin acid [cytosol]
   Genes: SLCO1B1 or SLCO2B1

124. uptake of 2-hydroxy-atorvastatin-lactone into hepatocytes
   HCO3- [cytosol] + 2-hydroxy-atorvastatin-lactone / ortho-hydroxy-atorvastatin lactone [extracellular] ⇌ HCO3- [extracellular] + 2-hydroxy-atorvastatin-lactone / ortho-hydroxy-atorvastatin lactone [cytosol]
   Genes: SLCO1B1 or SLCO2B1

125. uptake of 3-alpha-5-beta-dihydroxy pravastatin by hepatocytes
   HCO3- [cytosol] + 3'-alpha,5'beta-dihydroxy-pravastatin / 3'-alpha5'beta6'beta-trihydroxy pravastatin [extracellular] ⇌ HCO3- [extracellular] + 3'-alpha,5'beta-dihydroxy-pravastatin / 3'-alpha5'beta6'beta-trihydroxy pravastatin [cytosol]
   Genes: SLCO1B1 or SLCO2B1
   Evidence: PMID 17177112

126. uptake of 3-hydroxy pravastatin by hepatocytes
   HCO3- [cytosol] + 3'-S-hydroxy-pravastatin [extracellular] ⇌ HCO3- [extracellular] + 3'-S-hydroxy-pravastatin [cytosol]
   Genes: SLCO1B1 or SLCO2B1
   Evidence: PMID 17177112

127. uptake of 3-alpha-iso-pravastatin by hepatocytes
   HCO3- [cytosol] + 3-alpha-iso-pravastatin [extracellular] ⇌ HCO3- [extracellular] + 3-alpha-iso-pravastatin [cytosol]
   Genes: SLCO1B1 or SLCO2B1
   Evidence: PMID 17177112

128. uptake of 4-hydroxy-atorvastatin-acid into hepatocytes
   HCO3- [cytosol] + 4-hydroxy-atorvastatin-acid / para-hydroxy-atorvastatin acid [extracellular] ⇌ HCO3- [extracellular] + 4-hydroxy-atorvastatin-acid / para-hydroxy-atorvastatin acid [cytosol]
   Genes: SLCO1B1 or SLCO2B1

129. uptake of 4-hydroxy-atorvastatin-lactone into hepatocytes
   HCO3- [cytosol] + 4-hydroxy-atorvastatin-lactone / para-hydroxy-atorvastatin lactone [extracellular] ⇌ HCO3- [extracellular] + 4-hydroxy-atorvastatin-lactone / para-hydroxy-atorvastatin lactone [cytosol]
   Genes: SLCO1B1 or SLCO2B1

130. uptake of 6-epi-pravastatin by hepatocytes
   HCO3- [cytosol] + 6-epipravastatin [extracellular] ⇌ HCO3- [extracellular] + 6-epipravastatin [cytosol]
   Genes: SLCO1B1 or SLCO2B1
   Evidence: PMID 17177112

131. uptake of atorvastatin by enterocytes
   HCO3- [cytosol] + atorvastatin-acid [extracellular] ⇌ HCO3- [extracellular] + atorvastatin-acid [cytosol]
   Genes: SLCO2B1

132. uptake of atorvastatin-lactone into hepatocytes
   HCO3- [cytosol] + atorvastatin-lactone [extracellular] ⇌ HCO3- [extracellular] + atorvastatin-lactone [cytosol]
   Genes: SLCO1B1 or SLCO2B1

133. cerivastatin uptake by hepatocytes
   HCO3- [cytosol] + cerivastatin [extracellular] ⇌ HCO3- [extracellular] + cerivastatin [cytosol]
   Genes: SLCO1B1

134. uptake of fluvastatin by enterocytes
   HCO3- [cytosol] + fluvastatin [extracellular] ⇌ HCO3- [extracellular] + fluvastatin [cytosol]
   Genes: SLCO2B1

135. uptake of pitavastatin by enterocytes
   HCO3- [cytosol] + pitavastatin [extracellular] ⇌ HCO3- [extracellular] + pitavastatin [cytosol]
   Genes: SLCO1A2 or SLCO2B1

136. uptake of pravastatin by enterocytes
   HCO3- [cytosol] + pravastatin [extracellular] ⇌ HCO3- [extracellular] + pravastatin [cytosol]
   Genes: SLCO2B1
   Evidence: PMID 12724351

137. uptake of rosuvastatin by enterocytes
   HCO3- [cytosol] + rosuvastatin [extracellular] ⇌ HCO3- [extracellular] + rosuvastatin [cytosol]
   Genes: SLCO1A2 or SLCO2B1

138. uptake of simvastatin by hepatocytes
   HCO3- [cytosol] + simvastatin lactone form [extracellular] ⇌ HCO3- [extracellular] + simvastatin lactone form [cytosol]
   Genes: SLCO1B1
   Evidence: PMID 21245207, 19785645, 21942630

139. efflux of simvastatin by P-gp from the enterocytes into lumen, EC 3.6.3.44
   ATP [cytosol] + H2O [cytosol] + simvastatin lactone form [cytosol] → ADP [cytosol] + H+ [cytosol] + Pi [cytosol] + simvastatin lactone form [extracellular]
   Genes: ABCB1
   Evidence: PMID 15616150

140. uptake of simvastatin by enterocytes
   simvastatin lactone form [extracellular] ⇌ simvastatin lactone form [cytosol]
   Evidence: PMID 16714062

141. conversion of simvastatin pro-drug to active form, EC 3.1.1.2
   H2O + simvastatin lactone form → H+ + simvastatin dihydroxy acid form  (cytosol)
   Genes: PON3
   Evidence: PMID 1976071, 9321523, 1971563, 11950779

142. efflux of simvastatin dihydroxy acid form into bile
   ATP [cytosol] + H2O [cytosol] + simvastatin dihydroxy acid form [cytosol] → ADP [cytosol] + H+ [cytosol] + Pi [cytosol] + simvastatin dihydroxy acid form [extracellular]
   Genes: ABCB1

143. efflux of simvastatin dihydroxy acid form into hepatic vein
   simvastatin dihydroxy acid form [cytosol] ⇌ simvastatin dihydroxy acid form [extracellular]
   Evidence: PMID 1971563

144. conversion of open acid form to lactone form of simvastatin
   ATP + simvastatin dihydroxy acid form → AMP + PPi + simvastatin lactone form  (cytosol)
   Evidence: PMID 11950779

145. SMVitr
   simvastatin lactone form [cytosol] ⇌ simvastatin lactone form [endoplasmic reticulum]

146. formation of 3,5-dihydrodoil simvastatin, EC 1.14.13.-, 1.14.14.1
   H+ + NADPH + O2 + simvastatin lactone form → NADP+ + 3',5'-dihydrodiol-simvastatin-lactone form  (endoplasmic reticulum)
   Genes: CYP2D6 or CYP3A5 or CYP2C8 or CYP3A4
   Evidence: PMID 9321523

147. 35DSMVitr
   3',5'-dihydrodiol-simvastatin-lactone form [endoplasmic reticulum] ⇌ 3',5'-dihydrodiol-simvastatin-lactone form [cytosol]

148. efflux of 3,5-dihydrodiol-simvastatin-lactone form into bile
   ATP [cytosol] + H2O [cytosol] + 3',5'-dihydrodiol-simvastatin-lactone form [cytosol] → ADP [cytosol] + H+ [cytosol] + Pi [cytosol] + 3',5'-dihydrodiol-simvastatin-lactone form [extracellular]

149. oxidation of simvastatin to 6-beta-hydroxy simvastatin, EC 1.14.13.-, 1.14.14.1
   H+ + NADPH + O2 + simvastatin lactone form → H2O + NADP+ + 6'-beta-hydroxy simvastatin lactone  (endoplasmic reticulum)
   Genes: CYP2D6 or CYP3A5 or CYP2C8 or CYP3A4
   Evidence: PMID 9321523, 9804052, 1976071, 1971563, 15998357, 9217719, 16388406

150. acid catalyzed rearrangement of 6-beta-hydroxy-simvastatin to 3-hydroxy simvastatin, EC 1.14.13.-, 1.14.14.1
   6'-beta-hydroxy simvastatin lactone → 3'-hydroxy-simvastatin-lactone form  (endoplasmic reticulum)
   Genes: CYP2D6 or CYP3A5 or CYP2C8 or CYP3A4
   Evidence: PMID 9321523, 9804052, 1976071, 1971563, 15998357, 9217719, 16388406

151. 3HSMVitr
   3'-hydroxy-simvastatin-lactone form [endoplasmic reticulum] ⇌ 3'-hydroxy-simvastatin-lactone form [cytosol]

152. conversion of 3-hydroxy simvastatin lactone to acid form, EC 3.1.1.2
   H2O + 3'-hydroxy-simvastatin-lactone form → H+ + 3'-hydroxy-simvastatin-acid form  (cytosol)
   Genes: PON3
   Evidence: PMID 1976071, 9321523

153. efflux of 3-hydroxy-simvastatin-acid form into bile
   ATP [cytosol] + H2O [cytosol] + 3'-hydroxy-simvastatin-acid form [cytosol] → ADP [cytosol] + H+ [cytosol] + Pi [cytosol] + 3'-hydroxy-simvastatin-acid form [extracellular]

154. 6HSMVitr
   6'-beta-hydroxy simvastatin lactone [endoplasmic reticulum] ⇌ 6'-beta-hydroxy simvastatin lactone [cytosol]

155. conversion of 6-beta-hydroxy simvastatin lactone to acid form, EC 3.1.1.2
   H2O + 6'-beta-hydroxy simvastatin lactone → H+ + 6'-beta-hydroxy simvastatin acid  (cytosol)
   Genes: PON3
   Evidence: PMID 1976071, 9321523

156. efflux of 6-beta-hydroxy simvastatin acid into bile
   ATP [cytosol] + H2O [cytosol] + 6'-beta-hydroxy simvastatin acid [cytosol] → ADP [cytosol] + H+ [cytosol] + Pi [cytosol] + 6'-beta-hydroxy simvastatin acid [extracellular]

157. oxidation of simvastatin to 6-exomethylene lactone form, EC 1.14.13.-, 1.14.14.1
   H+ + NADPH + O2 + simvastatin lactone form → 2 H2O + NADP+ + 6'-exomethylene-simvastatin-lactone form  (endoplasmic reticulum)
   Genes: CYP2D6 or CYP3A5 or CYP2C8 or CYP3A4
   Evidence: PMID 9321523, 9804052, 1976071, 1971563, 15998357, 9217719, 16388406

158. oxidation of 6-exomethylene simvastatin to 6-beta-hydroxy carboxy simvastatin lactone form, EC 1.14.13.-, 1.14.14.1
   NADPH + 2 O2 + 6'-exomethylene-simvastatin-lactone form → H2O2 + NADP+ + 6'-beta-carboxy-simvastatin-lactone form  (endoplasmic reticulum)
   Genes: CYP2D6 or CYP3A5 or CYP2C8 or CYP3A4
   Evidence: PMID 9321523, 9804052, 1976071, 1971563, 15998357, 9217719, 16388406

159. 6CSMVitr
   6'-beta-carboxy-simvastatin-lactone form [cytosol] ⇌ 6'-beta-carboxy-simvastatin-lactone form [endoplasmic reticulum]

160. oxidation of 6-exomethylene simvastatin to 6-beta-hydroxy methyl simvastatin, EC 1.14.13.-, 1.14.14.1
   H+ + H2O + NADPH + O2 + 6'-exomethylene-simvastatin-lactone form → H2O2 + NADP+ + 6'-beta-hydroxy-methyl-simvastatin-lactone form  (endoplasmic reticulum)
   Genes: CYP2D6 or CYP3A5 or CYP2C8 or CYP3A4
   Evidence: PMID 9321523, 9804052, 1976071, 1971563, 15998357, 9217719, 16388406

161. 6HMSMVitr
   6'-beta-hydroxy-methyl-simvastatin-lactone form [cytosol] ⇌ 6'-beta-hydroxy-methyl-simvastatin-lactone form [endoplasmic reticulum]

162. SMVACIDitr
   simvastatin dihydroxy acid form [cytosol] ⇌ simvastatin dihydroxy acid form [endoplasmic reticulum]

163. glucuronidation of the open acid form of simvastatin, EC 2.4.1.17
   UDP-glucuronate + simvastatin dihydroxy acid form → UDP + simvastatin-acyl-glucuronide  (endoplasmic reticulum)
   Genes: UGT1A1 or UGT1A3
   Evidence: PMID 11950779

164. beta-glucuronidation of simvastatin-acyl-glucuronide to simvastatin dihydroxy acid form, EC 3.2.1.31
   H2O + simvastatin-acyl-glucuronide → glucuronate + H+ + simvastatin dihydroxy acid form  (endoplasmic reticulum)
   Genes: GUSB
   Evidence: PMID 11950779

165. spontaneous conversion of glucuronide to lactone form of simvastatin
   simvastatin-acyl-glucuronide → glucuronate + simvastatin lactone form  (endoplasmic reticulum)
   Evidence: PMID 11950779

166. efflux of rosuvastatin by BCRP from the enterocytes into lumen
   ATP [cytosol] + H2O [cytosol] + rosuvastatin [cytosol] → ADP [cytosol] + H+ [cytosol] + Pi [cytosol] + rosuvastatin [extracellular]
   Genes: ABCG2

167. exit of rosuvastatin into hepatic vein
   rosuvastatin [cytosol] ⇌ rosuvastatin [extracellular]
   Evidence: PMID 11256847, 14693307

168. RSVitr
   rosuvastatin [cytosol] ⇌ rosuvastatin [endoplasmic reticulum]

169. demethylation of rosuvastatin in hepatocytes, EC 1.14.13.-
   H+ + NADPH + O2 + 2 SAH + rosuvastatin → H2O2 + NADP+ + 2 SAM + N-desmethyl-rosuvastatin  (endoplasmic reticulum)
   Genes: CYP2C9 or CYP2C19
   Evidence: PMID 14693307, 11256847, 22108655

170. NDERSVitr
   N-desmethyl-rosuvastatin [cytosol] ⇌ N-desmethyl-rosuvastatin [endoplasmic reticulum]

171. glucuronidation of rosuvastatin in hepatocytes
   2 UDP-glucuronate + rosuvastatin → 2 UDP + rosuvastatin-glucuronide  (endoplasmic reticulum)
   Evidence: PMID 14693307, 11256847, 22108655

172. spontaneous conversion to rosuvastatin-5S-lactone in hepatocytes
   rosuvastatin-glucuronide → 2 glucuronate + rosuvastatin-5S-lactone  (endoplasmic reticulum)
   Evidence: PMID 14693307, 11256847, 22108655, 11950779, 15801541

173. RSVLACitr
   rosuvastatin-5S-lactone [cytosol] ⇌ rosuvastatin-5S-lactone [endoplasmic reticulum]

174. beta-glucuronidase of rosuvastatin-glucuronide in hepatocytes
   2 H2O + rosuvastatin-glucuronide → 2 glucuronate + 2 H+ + rosuvastatin  (endoplasmic reticulum)
   Evidence: PMID 14693307, 11256847, 22108655, 11950779, 15801541

175. isomerization of pravastatin to 3-alpha-iso-pravastatin in hepatocytes
   pravastatin → 3-alpha-iso-pravastatin  (cytosol)
   Evidence: PMID 9929499, 1680649, 11192473, 9804052

176. efflux of 3-alpha-iso-pravastatin into bile
   ATP [cytosol] + H2O [cytosol] + 3-alpha-iso-pravastatin [cytosol] → ADP [cytosol] + H+ [cytosol] + Pi [cytosol] + 3-alpha-iso-pravastatin [extracellular]
   Genes: ABCC2 or ABCB11 or ABCG2
   Evidence: PMID 16714062, 17177112

177. 3-alpha-iso-pravastatin exit into portal blood
   3-alpha-iso-pravastatin [cytosol] ⇌ 3-alpha-iso-pravastatin [extracellular]
   Evidence: PMID 11192473

178. 3ISPVSitr
   3-alpha-iso-pravastatin [endoplasmic reticulum] ⇌ 3-alpha-iso-pravastatin [cytosol]

179. isomerization of pravastatin to 6-epi-pravastatin in hepatocytes
   pravastatin → 6-epipravastatin  (cytosol)
   Evidence: PMID 9929499, 1680649, 11192473, 9804052

180. efflux of 6-epipravastatin into bile
   ATP [cytosol] + H2O [cytosol] + 6-epipravastatin [cytosol] → ADP [cytosol] + H+ [cytosol] + Pi [cytosol] + 6-epipravastatin [extracellular]
   Genes: ABCC2 or ABCB11 or ABCG2
   Evidence: PMID 16714062, 17177112

181. 6-epi-pravastatin exit into portal blood
   6-epipravastatin [cytosol] ⇌ 6-epipravastatin [extracellular]
   Evidence: PMID 11192473

182. pravastatin efflux into lumen for excretion into feces
   ATP [cytosol] + H2O [cytosol] + pravastatin [cytosol] → ADP [cytosol] + H+ [cytosol] + Pi [cytosol] + pravastatin [extracellular]
   Genes: ABCC2 or ABCG2
   Evidence: PMID 17177112

183. uptake of pravastatin by enterocytes via proton coupled mechanism
   H+ [extracellular] + pravastatin [extracellular] ⇌ H+ [cytosol] + pravastatin [cytosol]
   Evidence: PMID 11192473, 1680649, 11192473

184. pravastatin exit into portal blood
   pravastatin [cytosol] ⇌ pravastatin [extracellular]
   Evidence: PMID 11192473

185. PVSitr
   pravastatin [cytosol] ⇌ pravastatin [endoplasmic reticulum]

186. conversion of pravastatin to 3-alpha-5-beta-dihydroxy pravastatin in entercoytes, EC 1.14.13.-
   H+ + 2 NADPH + 2 O2 + pravastatin → 2 H2O + 2 NADP+ + 3'-alpha,5'beta-dihydroxy-pravastatin / 3'-alpha5'beta6'beta-trihydroxy pravastatin  (endoplasmic reticulum)
   Genes: CYP3A4
   Evidence: PMID 9929499, 1680649, 9804052, 11192473

187. 35DHPVSitr
   3'-alpha,5'beta-dihydroxy-pravastatin / 3'-alpha5'beta6'beta-trihydroxy pravastatin [endoplasmic reticulum] ⇌ 3'-alpha,5'beta-dihydroxy-pravastatin / 3'-alpha5'beta6'beta-trihydroxy pravastatin [cytosol]

188. 3-alpha-5-beta-dihydroxy pravastatin exit into portal blood
   3'-alpha,5'beta-dihydroxy-pravastatin / 3'-alpha5'beta6'beta-trihydroxy pravastatin [cytosol] ⇌ 3'-alpha,5'beta-dihydroxy-pravastatin / 3'-alpha5'beta6'beta-trihydroxy pravastatin [extracellular]
   Evidence: PMID 11192473

Subsystem: Drug metabolism